One subsystem of CL_bin_27_pep (JianfengLiu1/Biohydrogen_GEMs_iMeta), a genome-scale metabolic model of an organism or community that the file does not name: 5 reactions and 4 genes.
The model file names no subsystems; reactions are grouped by the subsystem or pathway that their identifiers have in BiGG, VMH, KEGG or MetaCyc, so a group may be only a fragment of its pathway.

reaction | equation | compartment | EC | gene rule | PMID
Nicotinate-mononucleotide adenylyltransferase | ATP + Deamino-NAD+ + L-Glutamine + H2O → AMP + L-Glutamate + H+ + Nicotinamide adenine dinucleotide + Diphosphate | cytosol | 6.3.5.1 | CL_bin_27_GM001378 | -
Nicotinamide ribonucleotide phosphohydrolase | H2O + NMN → Phosphate + N Ribosylnicotinamide | cytosol | 3.1.3.-, 3.1.3.5 | CL_bin_27_GM000684 or CL_bin_27_GM000968 | -
Purine nucleoside phosphorylase | Phosphate + N Ribosylnicotinamide ⇌ H+ + Nicotinamide + Alpha-D-Ribose 1-phosphate | cytosol | 2.4.2.1 | CL_bin_27_GM000568 | -
Nucleotide phosphatase | H+ + Nicotinate + Alpha-D-Ribose 1-phosphate → Nicotinate D-ribonucleoside + Phosphate | cytosol | 2.4.2.1 | CL_bin_27_GM000568 | -
5'-nucleotidase | H2O + Nicotinate D-ribonucleotide → Nicotinate D-ribonucleoside + Phosphate | cytosol | 3.1.3.-, 3.1.3.5 | CL_bin_27_GM000684 or CL_bin_27_GM000968 | -

Genes: CL_bin_27_GM001378, CL_bin_27_GM000684, CL_bin_27_GM000968, CL_bin_27_GM000568

Subsystem: NAD Metabolism